# Glyoxylate and dicarboxylate metabolism - Pseudomonas sp. DTU12.3
KEGG pathway psdu00630
Organism: Pseudomonas sp. DTU12.3 (Prokaryotes > Bacteria > other Gammaproteobacteria > Pseudomonas)
Genes are placed on KEGG's reference pathway by orthology. The organism may not use every step.
Only part of this genome's gene assignments is listed here.
Class: Metabolism > Carbohydrate metabolism

Reactions
  Glycine => Ammonia. Glycine + Tetrahydrofolate + NAD+ <=> 5,10-Methylenetetrahydrofolate + Ammonia + CO2 + NADH + H+ (R01221, EC 1.4.1.27). Catalysed by dihydrolipoyl dehydrogenase: lpdA (C2E19_09740), lpdA (C2E19_18050); glycine cleavage system T protein (aminomethyltransferase): gcvT (C2E19_23050), gcvT (C2E19_28480); glycine cleavage system H protein: gcvH (C2E19_23035), gcvH (C2E19_28475).
  Citrate <=> cis-Aconitate. Citrate <=> cis-Aconitate + H2O (R01325, EC 4.2.1.3). Catalysed by aconitate hydratase 2 / 2-methylisocitrate dehydratase: acnB (C2E19_17670).
  cis-Aconitate <=> Isocitrate. Isocitrate <=> cis-Aconitate + H2O (R01900, EC 4.2.1.3). Catalysed by aconitate hydratase 2 / 2-methylisocitrate dehydratase: acnB.
  Hydroxypyruvate <=> 2-Hydroxy-3-oxopropanoate (R01394, EC 5.3.1.22). Catalysed by hydroxypyruvate isomerase: hyi (C2E19_09635).
  N-Formylderivatives => Formate. N-Formyl-L-glutamate + H2O <=> Formate + L-Glutamate (R00525, EC 3.5.1.68). Catalysed by N-formylglutamate deformylase: hutG (C2E19_02985).
  N-Formylderivatives => Formate. 10-Formyltetrahydrofolate + H2O <=> Formate + Tetrahydrofolate (R00944, EC 3.5.1.10). Catalysed by formyltetrahydrofolate deformylase: purU (C2E19_23260), purU (C2E19_27310).
